guanosine deoxyribonucleotides de novo biosynthesis I in an organism or community that the file does not name
Subsystem of filtered-Reactions.tbl (DriesClose/Validation-PaRMMoSaHN), a genome-scale metabolic model of an organism or community that the file does not name. It holds 12 reactions and 1 gene.

1. ATP:2'-deoxy-5-hydroxymethylcytidine-5'-diphosphate phosphotransferase, EC 2.7.4.6
   ATP + 2'-Deoxy-5-hydroxymethylcytidine-5'-diphosphate <=> ADP + 2'-Deoxy-5-hydroxymethylcytidine-5'-triphosphate  (cytosol)
   Genes: KMAKEL_14685

2. ATP:UDP phosphotransferase, EC 2.7.4.6
   ATP + UDP <=> ADP + UTP  (cytosol)
   Genes: KMAKEL_14685

3. ATP:GDP phosphotransferase, EC 2.7.4.6
   ATP + GDP <=> ADP + GTP  (cytosol)
   Genes: KMAKEL_14685

4. ATP:nucleoside-diphosphate phosphotransferase, EC 2.7.4.6
   ATP + NDP <=> ADP + NTP  (cytosol)
   Genes: KMAKEL_14685

5. ATP:CDP phosphotransferase, EC 2.7.4.6
   ATP + CDP <=> ADP + CTP  (cytosol)
   Genes: KMAKEL_14685

6. ATP:IDP phosphotransferase, EC 2.7.4.6
   ATP + IDP <=> ADP + ITP  (cytosol)
   Genes: KMAKEL_14685

7. ATP:dADP phosphotransferase, EC 2.7.4.6
   ATP + dADP <=> ADP + dATP  (cytosol)
   Genes: KMAKEL_14685

8. ATP:dGDP phosphotransferase, EC 2.7.4.6
   ATP + dGDP <=> ADP + dGTP  (cytosol)
   Genes: KMAKEL_14685

9. ATP:dTDP phosphotransferase, EC 2.7.4.6
   ATP + dTDP <=> ADP + TTP  (cytosol)
   Genes: KMAKEL_14685

10. ATP:dCDP phosphotransferase, EC 2.7.4.6
   ATP + dCDP <=> ADP + dCTP  (cytosol)
   Genes: KMAKEL_14685

11. ATP:dUDP phosphotransferase, EC 2.7.4.6
   ATP + dUDP <=> ADP + dUTP  (cytosol)
   Genes: KMAKEL_14685

12. ATP:dIDP phosphotransferase, EC 2.7.4.6
   ATP + dIDP <=> ADP + dITP  (cytosol)
   Genes: KMAKEL_14685